Nitrogen metabolism in Leptospira interrogans serovar Bataviae
Subsystem of 312175.13 (emmamglass/PATHGENN), a genome-scale metabolic model of Leptospira interrogans serovar Bataviae. It holds 9 reactions and 13 genes.
The model file names no subsystems; reactions are grouped by the subsystem or pathway that their identifiers have in BiGG, VMH, KEGG or MetaCyc, so a group may be only a fragment of its pathway.
Gene identifiers with a prefix, such as lil:LA_0727, appear to be sequence matches in KEGG and can belong to other species.

1. ATP:carbamate phosphotransferase (rxn01016_c), EC 2.7.2.2
   Carbamate + ATP <=> ADP + Carbamoylphosphate  (cytosol)
   Genes: haxi:HAALTHF_04080n or lil:LA_0727 or ctc:CTC_01706 or lic:LIC_12466

2. Hydroxylamine Reductase (Nadh) (rxn27936_c), EC 1.7.1.10, 1.7.99.1
   Hydroxylamine + NADH + 2 H+ => H2O + NAD + NH3  (cytosol)
   Genes: cle:Clole_1194

3. ethylnitronate:oxygen 2-oxidoreductase (nitrite-forming) (rxn14250_c), EC 1.13.12.16
   Ethylnitronate + O2 + H+ + FMNH2 <=> H2O + FMN + Acetaldehyde + Nitrite  (cytosol)
   Genes: lil:LA_2727

4. ammonia:ferricytochrome-c oxidoreductase (rxn03978_c), EC 1.7.2.2
   2 H2O + NH3 + 6 Cytochrome c3+ <=> Nitrite + 7 H+ + 6 Cytochrome c2+  (cytosol)
   Genes: fcl:A4G17_00490

5. Nitrite Reductase (No-Forming) (rxn35316_c), EC 1.7.2.1
   H+ + Nitrite + Cytochrome c2+ <=> NO + H2O + Cytochrome c3+  (cytosol)
   Genes: lkm:EFP84_17850

6. Nitric-Oxide:Oxidized Azurin Oxidoreductase (rxn05890_c), EC 1.7.2.1
   Oxidized azurin + H2O + NO <=> Reduced azurin + H+ + Nitrite  (cytosol)
   Genes: lkm:EFP84_17850

7. ammonium-hydroxide:NADP+ oxidoreductase (rxn14028_c), EC 1.7.1.4
   3 NADH + 4 H+ + Nitrite => NH4OH + H2O + 3 NAD  (cytosol)
   Genes: gog:C1280_15680

8. reduced ferredoxin:dinitrogen oxidoreductase (ATP-hydrolysing) (rxn06874_c), EC 1.18.6.1
   N2 + 16 H2O + 16 ATP + 8 Reducedferredoxin <=> 16 ADP + 16 Phosphate + 2 NH3 + 6 H+ + 8 Oxidizedferredoxin + H2  (cytosol)
   Genes: ceu:A7L45_06245 or mey:TM49_15590 or metf:CFE53_03355 or ckl:CKL_3081

9. Nitrite Reductase (Nad(P)H) (rxn00569_c), EC 1.7.1.4
   2 H2O + 3 NADP + NH3 => 3 NADPH + 4 H+ + Nitrite  (cytosol)